One subsystem of EMBL GEMs Alistipes indistinctus YIT 12060, a genome-scale metabolic model of Alistipes indistinctus YIT 12060: 24 reactions and 22 genes.
The model file names no subsystems; reactions are grouped by the subsystem or pathway that their identifiers have in BiGG, VMH, KEGG or MetaCyc, so a group may be only a fragment of its pathway.

1. Adenylosuccinate synthase, EC 6.3.4.4
   L-Aspartate + GTP + IMP -> N6-(1,2-Dicarboxyethyl)-AMP + GDP + 2 H+ + Phosphate  (cytosol)
   Genes: NQ495_RS05655 [WP_009133921_1]

2. Adenylsuccinate lyase, EC 4.3.2.2
   N6-(1,2-Dicarboxyethyl)-AMP <-> AMP + Fumarate  (cytosol)
   Genes: purB [WP_040294305_1]

3. Adenylosuccinate lyase, EC 4.3.2.2
   (S)-2-[5-Amino-1-(5-phospho-D-ribosyl)imidazole-4-carboxamido]succinate <-> 5-Amino-1-(5-Phospho-D-ribosyl)imidazole-4-carboxamide + Fumarate  (cytosol)
   Genes: purB [WP_040294305_1]

4. Phosphoribosylaminoimidazolecarboxamide formyltransferase, EC 2.1.2.3
   10-Formyltetrahydrofolate + 5-Amino-1-(5-Phospho-D-ribosyl)imidazole-4-carboxamide <-> 5-Formamido-1-(5-phospho-D-ribosyl)imidazole-4-carboxamide + 5,6,7,8-Tetrahydrofolate  (cytosol)
   Genes: purH [WP_009134118_1]

5. IMP cyclohydrolase, EC 3.5.4.10
   H2O + IMP <-> 5-Formamido-1-(5-phospho-D-ribosyl)imidazole-4-carboxamide  (cytosol)
   Genes: purH [WP_009134118_1]

6. Phosphoribosylglycinamide formyltransferase, EC 2.1.2.2
   10-Formyltetrahydrofolate + N1-(5-Phospho-D-ribosyl)glycinamide <-> N2-Formyl-N1-(5-phospho-D-ribosyl)glycinamide + H+ + 5,6,7,8-Tetrahydrofolate  (cytosol)
   Genes: purN [WP_009133507_1]

7. Phosphoribosylformylglycinamidine synthase, EC 6.3.5.3
   ATP + N2-Formyl-N1-(5-phospho-D-ribosyl)glycinamide + L-Glutamine + H2O -> ADP + 2-(Formamido)-N1-(5-phospho-D-ribosyl)acetamidine + L-Glutamate + H+ + Phosphate  (cytosol)
   Genes: purL [WP_009133998_1]

8. Phosphoribosylaminoimidazole carboxylase, EC 6.3.4.18
   5-amino-1-(5-phospho-D-ribosyl)imidazole + ATP + Bicarbonate -> 5-phosphoribosyl-5-carboxyaminoimidazole + ADP + H+ + Phosphate  (cytosol)

9. Phosphoribosylaminoimidazole carboxylase (mutase rxn), EC 5.4.99.18
   5-amino-1-(5-phospho-D-ribosyl)imidazole-4-carboxylate <-> 5-phosphoribosyl-5-carboxyaminoimidazole  (cytosol)
   Genes: purE [WP_009134669_1]

10. Aspartate carbamoyltransferase, EC 2.1.3.2
   L-Aspartate + Carbamoyl phosphate -> N-Carbamoyl-L-aspartate + H+ + Phosphate  (cytosol)
   Genes: carB [WP_009133188_1] or pyrB [WP_009134977_1] or (pyrB [WP_009134977_1] and pyrI [WP_009134978_1])

11. Dihydroorotase, EC 3.5.2.3
   (S)-Dihydroorotate + H2O <-> N-Carbamoyl-L-aspartate + H+  (cytosol)
   Genes: carB [WP_009133188_1] or NQ495_RS10630 [WP_009133238_1]

12. CTP synthase (glutamine), EC 6.3.4.2
   ATP + L-Glutamine + H2O + UTP -> ADP + CTP + L-Glutamate + 2 H+ + Phosphate  (cytosol)
   Genes: NQ495_RS01825 [WP_009134684_1]

13. Dihydoorotic acid dehydrogenase (quinone8)
   (S)-Dihydroorotate + Ubiquinone-8 -> Orotate + Ubiquinol-8  (cytosol)
   Genes: NQ495_RS10790 [WP_009133271_1] or NQ495_RS00345 [WP_040294782_1]

14. Orotate phosphoribosyltransferase, EC 2.4.2.10
   Orotidine 5'-phosphate + Diphosphate <-> Orotate + 5-Phospho-alpha-D-ribose 1-diphosphate  (cytosol)
   Genes: pyrE [WP_009133444_1]

15. Glutamine phosphoribosyldiphosphate amidotransferase, EC 2.4.2.14
   L-Glutamine + H2O + 5-Phospho-alpha-D-ribose 1-diphosphate -> L-Glutamate + Diphosphate + 5-Phospho-beta-D-ribosylamine  (cytosol)
   Genes: NQ495_RS05030 [WP_009134040_1] or NQ495_RS05010 [WP_009134044_1]

16. Phosphoribosylglycinamide synthase, EC 6.3.4.13
   ATP + Glycine + 5-Phospho-beta-D-ribosylamine <-> ADP + N1-(5-Phospho-D-ribosyl)glycinamide + H+ + Phosphate  (cytosol)
   Genes: purD [WP_009132932_1]

17. GAR transformylase-T, EC 2.1.2.-
   ATP + Formate + N1-(5-Phospho-D-ribosyl)glycinamide -> ADP + N2-Formyl-N1-(5-phospho-D-ribosyl)glycinamide + H+ + Phosphate  (cytosol)
   Genes: purT [WP_009134622_1]

18. Dihydroorotic acid (menaquinone-8)
   (S)-Dihydroorotate + Menaquinone 8 -> Menaquinol 8 + Orotate  (cytosol)
   Genes: NQ495_RS10790 [WP_009133271_1] or NQ495_RS00345 [WP_040294782_1]

19. Dihydoorotic acid dehydrogenase  irreversible, EC 1.3.99.11
   (S)-Dihydroorotate + O2 -> Hydrogen peroxide + Orotate  (cytosol)
   Genes: NQ495_RS10790 [WP_009133271_1]

20. IMP dehydrogenase, EC 1.1.1.205
   H2O + IMP + NAD+ -> H+ + NADH + Xanthosine 5'-phosphate  (cytosol)
   Genes: guaB [WP_009135078_1]

21. GMP synthase, EC 6.3.5.2
   ATP + Ammonium + Xanthosine 5'-phosphate -> AMP + GMP + 2 H+ + Diphosphate  (cytosol)
   Genes: guaA [WP_009134635_1]

22. GMP synthase, EC 6.3.5.2
   ATP + L-Glutamine + H2O + Xanthosine 5'-phosphate -> AMP + L-Glutamate + GMP + 2 H+ + Diphosphate  (cytosol)
   Genes: guaA [WP_009134635_1]

23. Orotidine-5'-phosphate decarboxylase, EC 4.1.1.23
   H+ + Orotidine 5'-phosphate -> CO2 + UMP  (cytosol)
   Genes: pyrF [WP_009134484_1]

24. Phosphoribosylaminoimidazolesuccinocarboxamide synthase, EC 6.3.2.6
   5-amino-1-(5-phospho-D-ribosyl)imidazole-4-carboxylate + L-Aspartate + ATP -> (S)-2-[5-Amino-1-(5-phospho-D-ribosyl)imidazole-4-carboxamido]succinate + ADP + H+ + Phosphate  (cytosol)
   Genes: NQ495_RS04595 [WP_009134129_1]

Subsystem: Purine and Pyrimidine Biosynthesis